Pathway: Glyoxylate and dicarboxylate metabolism - Neisseria meningitidis WUE 2594 (serogroup A)
KEGG pathway nmw00630
Organism: Neisseria meningitidis WUE 2594 (serogroup A) (Prokaryotes > Bacteria > Betaproteobacteria > Neisseria)
Derived from the reference map by orthology, which does not show that the pathway is active here.
Class: Metabolism > Carbohydrate metabolism

Reactions
* 2-Phosphoglycolate => Glycolate. 2-Phosphoglycolate + H2O <=> Glycolate + Orthophosphate (R01334, EC 3.1.3.18). Catalysed by phosphoglycolate phosphatase: gph1 (NMAA_1183).
* Hydrogen peroxide => Oxygen. 2 Hydrogen peroxide <=> Oxygen + 2 H2O (R00009, EC 1.11.1.6). Catalysed by catalase: katA (NMAA_1763).
* Glycine => L-Serine. 5,10-Methylenetetrahydrofolate + Glycine + H2O <=> Tetrahydrofolate + L-Serine (R00945, EC 2.1.2.1). Catalysed by glycine hydroxymethyltransferase: glyA (NMAA_0822).
* Hydroxypyruvate => D-Glycerate. D-Glycerate + NAD+ <=> Hydroxypyruvate + NADH + H+ (R01388, EC 1.1.1.29). Catalysed by glycerate dehydrogenase: NMAA_0019.
* Glycine => Ammonia. Glycine + Tetrahydrofolate + NAD+ <=> 5,10-Methylenetetrahydrofolate + Ammonia + CO2 + NADH + H+ (R01221, EC 1.4.1.27). Catalysed by glycine cleavage system P protein (glycine dehydrogenase): gcvP (NMAA_1392); dihydrolipoyl dehydrogenase: lpdA1 (NMAA_1071), lpdA2 (NMAA_0744), lpdA3 (NMAA_0753); glycine cleavage system T protein (aminomethyltransferase): gcvT (NMAA_0417); glycine cleavage system H protein: gcvH (NMAA_0418).
* Acetyl-CoA + Oxaloacetate <=> Citrate. Citrate + CoA <=> Acetyl-CoA + H2O + Oxaloacetate (R00351, EC 2.3.3.1). Catalysed by citrate synthase: gltA (NMAA_0750).
* Citrate <=> cis-Aconitate. Citrate <=> cis-Aconitate + H2O (R01325, EC 4.2.1.3). Catalysed by aconitate hydratase 2 / 2-methylisocitrate dehydratase: acnB (NMAA_1253).
* cis-Aconitate <=> Isocitrate. Isocitrate <=> cis-Aconitate + H2O (R01900, EC 4.2.1.3). Catalysed by aconitate hydratase 2 / 2-methylisocitrate dehydratase: acnB.
* Glycolaldehyde <=> Glycolate. Glycolaldehyde + NAD+ + H2O <=> Glycolate + NADH + H+ (R01333, EC 1.2.1.21). Catalysed by lactaldehyde dehydrogenase / glycolaldehyde dehydrogenase: aldA (NMAA_0186).
* Glycolate <=> Glyoxylate. Glycolate + NAD+ <=> Glyoxylate + NADH + H+ (R00717, EC 1.1.1.29). Catalysed by glycerate dehydrogenase: NMAA_0019.
* L-Glutamate => L-Glutamine. ATP + L-Glutamate + Ammonia <=> ADP + Orthophosphate + L-Glutamine (R00253, EC 6.3.1.2). Catalysed by glutamine synthetase: glnA (NMAA_1570).
* D-Glycerate => 2-Phospho-D-glycerate. D-Glycerate + ATP <=> 2-Phospho-D-glycerate + ADP (R08572, EC 2.7.1.165). Catalysed by glycerate 2-kinase: glxK (NMAA_1001).
* 4-Hydroxy-2-oxoglutarate <=> Pyruvate + Glyoxylate (R00470, EC 4.1.3.42). Catalysed by 2-dehydro-3-deoxyphosphogluconate aldolase / (4S)-4-hydroxy-2-oxoglutarate aldolase: eda (NMAA_1120).

Modules complete in this genome
* Glycine cleavage system (M00621)
